One subsystem of AGORA2 Escherichia coli 180200, a genome-scale metabolic model of Escherichia coli 180200, version 2.01: 28 reactions and 17 genes.

1. oxidoreductase, EC 1.14.13.-
   2-Octaprenyl-3-methyl-6-methoxy-1,4-benzoquinone + Nicotinamide adenine dinucleotide phosphate - reduced + O2 → Water + Nicotinamide adenine dinucleotide phosphate + 2-Octaprenyl-3-methyl-5-hydroxy-6-methoxy-1,4-benzoquinone  (cytosol)
   Genes: 1116104.3.952_16.peg

2. 3-demethylubiquinone-9 3-o-methyltransferase, EC 2.1.1.64
   S-Adenosyl-L-methionine + 2-Octaprenyl-3-methyl-5-hydroxy-6-methoxy-1,4-benzoquinone ⇌ S-Adenosyl-L-homocysteine + Ubiquinone-8  (cytosol)
   Genes: 1116104.3.2604_11.peg or 1116104.3.2604_11.peg

3. S-adenosylmethione,2-demthylmenaquinone methyltransferase (menaquinone 7)
   S-Adenosyl-L-homocysteine + Menaquinol 7 + Nicotinamide adenine dinucleotide phosphate → 2-Demethylmenaquinone 7 + S-Adenosyl-L-methionine + Nicotinamide adenine dinucleotide phosphate - reduced  (cytosol)

4. 1,4-dihydroxy-2-naphthoate polyprenyltransferase, EC 2.5.1.74
   2-Demethylmenaquinone 7 + Carbon dioxide + Nicotinamide adenine dinucleotide - reduced + Diphosphate → 1,4-Dihydroxy-2-naphthoate + all-trans-Heptaprenyl diphosphate + Nicotinamide adenine dinucleotide  (cytosol)

5. 1,4-dihydroxy-2-naphthoate octaprenyltransferase
   1,4-Dihydroxy-2-naphthoate + all-trans-Octaprenyl diphosphate → 2-Demethylmenaquinone 8 + Carbon dioxide + proton + Diphosphate  (cytosol)
   Genes: 1116104.3.4409.peg

6. S-adenosylmethione:2-demthylmenaquinone methyltransferase (menaquinone 8)
   2-Demethylmenaquinone 8 + S-Adenosyl-L-methionine ⇌ S-Adenosyl-L-homocysteine + proton + Menaquinone 8  (cytosol)
   Genes: 1116104.3.4300.peg

7. 1,4-dihydroxy-2-naphthoate octaprenyltransferase, EC 2.5.1.74
   1,4-Dihydroxy-2-naphthoate + proton + all-trans-Octaprenyl diphosphate → 2-Demethylmenaquinol 8 + Carbon dioxide + Diphosphate  (cytosol)

8. S-adenosylmethione:2-demthylmenaquinole methyltransferase (menaquinone 8), EC 2.1.1.163
   2-Demethylmenaquinol 8 + S-Adenosyl-L-methionine → S-Adenosyl-L-homocysteine + proton + Menaquinol 8  (cytosol)

9. 3-Dimethylubiquinonol 3-methyltransferase, EC 2.1.1.64
   2-Octaprenyl-3-methyl-5-hydroxy-6-methoxy-1,4-benzoquinol + S-Adenosyl-L-methionine → S-Adenosyl-L-homocysteine + proton + Ubiquinol-8  (cytosol)

10. 2-octaprenyl-6-hydroxyphenol methylase, EC 2.1.1.222, 2.1.1.64
   2-Octaprenyl-6-hydroxyphenol + S-Adenosyl-L-methionine → 2-Octaprenyl-6-methoxyphenol + S-Adenosyl-L-homocysteine + proton  (cytosol)
   Genes: 1116104.3.2604_11.peg or 1116104.3.2604_11.peg

11. 2-octaprenyl-6-methoxyphenol hydroxylase, EC 1.14.13.-
   2-Octaprenyl-6-methoxyphenol + O2 → 2-Octaprenyl-6-methoxy-1,4-benzoquinone + Water  (cytosol)
   Genes: 1116104.3.3273.peg

12. 2-octaprenyl-6-methoxyphenol hydroxylase (anaerobic), EC 1.14.13.-
   2-Octaprenyl-6-methoxyphenol + 2 ATP + 3 Water + Nicotinamide adenine dinucleotide → 2-Octaprenyl-6-methoxy-1,4-benzoquinol + 2 ADP + 3 proton + Nicotinamide adenine dinucleotide - reduced + 2 hydrogenphosphate  (cytosol)

13. 2-Octaprenyl-6-methoxy-benzoquinol methylase, EC 2.1.1.201
   2-Octaprenyl-6-methoxy-1,4-benzoquinol + S-Adenosyl-L-methionine → 2-Octaprenyl-3-methyl-6-methoxy- 1,4-benzoquinol + S-Adenosyl-L-homocysteine + proton  (cytosol)

14. 2-Octaprenyl-3-methyl-6-methoxy-1,4-benzoquinol hydroxylase (anaerobic), EC 1.14.13.-
   2-Octaprenyl-3-methyl-6-methoxy- 1,4-benzoquinol + 2 ATP + 3 Water + Nicotinamide adenine dinucleotide → 2-Octaprenyl-3-methyl-5-hydroxy-6-methoxy-1,4-benzoquinol + 2 ADP + 3 proton + Nicotinamide adenine dinucleotide - reduced + 2 hydrogenphosphate  (cytosol)

15. Chorismate pyruvate lyase, EC 4.1.3.40
   chorismate → 4-hydroxybenzoate + Pyruvate  (cytosol)
   Genes: 1116104.3.4515_1.peg

16. Hydroxybenzoate octaprenyltransferase, EC 2.5.1.39
   4-hydroxybenzoate + all-trans-Octaprenyl diphosphate → 3-Octaprenyl-4-hydroxybenzoate + Diphosphate  (cytosol)
   Genes: 1116104.3.4516_4.peg

17. Octaprenyl-hydroxybenzoate decarboxylase, EC 4.1.1.-
   3-Octaprenyl-4-hydroxybenzoate + proton → 2-Octaprenylphenol + Carbon dioxide  (cytosol)
   Genes: 1116104.3.4308_6.peg

18. R04987, EC 1.14.13.-
   2-Octaprenylphenol + proton + Nicotinamide adenine dinucleotide phosphate - reduced + O2 → 2-Octaprenyl-6-hydroxyphenol + Water + Nicotinamide adenine dinucleotide phosphate  (cytosol)
   Genes: 1116104.3.3272.peg

19. 2-Octaprenylphenol hydroxylase (anaerobic)
   2-Octaprenylphenol + 2 ATP + 3 Water + Nicotinamide adenine dinucleotide → 2-Octaprenyl-6-hydroxyphenol + 2 ADP + 3 proton + Nicotinamide adenine dinucleotide - reduced + 2 hydrogenphosphate  (cytosol)

20. 2 succinyl 6 hydroxy 2 4 cyclohexadiene 1 carboxylate synthase, EC 4.2.99.20, 2.2.1.9
   2-Oxoglutarate + proton + Isochorismate ⇌ 2-Succinyl-6-hydroxy-2,4-cyclohexadiene-1-carboxylate + Carbon dioxide + Pyruvate  (cytosol)

21. O-succinylbenzoate-CoA synthase, EC 4.2.1.-
   2-Succinyl-6-hydroxy-2,4-cyclohexadiene-1-carboxylate → Water + o-Succinylbenzoate  (cytosol)
   Genes: 1116104.3.2632.peg

22. o-succinylbenzoate-CoA ligase, EC 6.2.1.26
   ATP + Coenzyme A + o-Succinylbenzoate → AMP + Diphosphate + O-Succinylbenzoyl-CoA  (cytosol)
   Genes: 1116104.3.2631.peg

23. 1,4-dihydroxy-2-naphthoyl-CoA synthase
   proton + O-Succinylbenzoyl-CoA → 1,4-Dihydroxy-2-naphthoyl-CoA + Water  (cytosol)
   Genes: EC180200_RS13950

24. 1,4-dihydroxy-2-naphthoyl-CoA hydrolase
   1,4-Dihydroxy-2-naphthoyl-CoA + Water → Coenzyme A + 1,4-Dihydroxy-2-naphthoate + proton  (cytosol)
   Genes: 1116104.3.2060.peg

25. naphthoate synthase, EC 4.1.3.36
   O-Succinylbenzoyl-CoA → Coenzyme A + 1,4-Dihydroxy-2-naphthoate  (cytosol)
   Genes: 1116104.3.2633.peg

26. isochorismate synthase, EC 5.4.99.6
   chorismate ⇌ Isochorismate  (cytosol)
   Genes: 1116104.3.2636.peg

27. 2-succinyl-5-enolpyruvyl-6-hydroxy-3-cyclohexene-1-carboxylic-acid synthase, EC 2.2.1.9
   2-Oxoglutarate + proton + Isochorismate → 2-Succinyl-5-enolpyruvyl-6-hydroxy-3-cyclohexene-1-carboxylate + Carbon dioxide  (cytosol)
   Genes: 1116104.3.2635.peg

28. 2-succinyl-6-hydroxy-2,4-cyclohexadiene-1-carboxylate synthase, EC 4.2.99.20
   2-Succinyl-5-enolpyruvyl-6-hydroxy-3-cyclohexene-1-carboxylate → 2-Succinyl-6-hydroxy-2,4-cyclohexadiene-1-carboxylate + Pyruvate  (cytosol)
   Genes: 1116104.3.2634.peg

Genes: 1116104.3.952_16.peg, 1116104.3.3273.peg, 1116104.3.4300.peg, 1116104.3.4515_1.peg, 1116104.3.4409.peg, EC180200_RS13950, 1116104.3.2604_11.peg, 1116104.3.4516_4.peg, 1116104.3.2636.peg, 1116104.3.2060.peg, 1116104.3.3272.peg, 1116104.3.2633.peg, 1116104.3.4308_6.peg, 1116104.3.2635.peg, 1116104.3.2634.peg, 1116104.3.2631.peg, 1116104.3.2632.peg

Subsystem: Ubiquinone and other terpenoid-quinone biosynthesis